One subsystem of MIT1002_intersection_SEED_model (C-CoMP-STC/GEM-mit1002), a genome-scale metabolic model of Alteromonas macleodii: 10 reactions and 9 genes.
The model file names no subsystems; reactions are grouped by the subsystem or pathway that their identifiers have in BiGG, VMH, KEGG or MetaCyc, so a group may be only a fragment of its pathway.

1. protoheme ferro lyase protoporphyrin forming, EC 4.99.1.1
   Protoporphyrin + Fe2+ <-> Heme + 2 H+  (cytosol_0)
   Genes: MIT1002_03783

2. Uroporphyrinogen I carboxy-lyase, EC 4.1.1.37
   4 H+ + UroporphyrinogenI -> 4 CO2 + CoproporphyrinogenI  (cytosol_0)
   Genes: MIT1002_03796

3. 5 aminolevulinate hydro lyase adding 5 aminolevulinate and cyclizing porphobilinogen forming, EC 4.2.1.24
   2 5-Aminolevulinate -> 2 H2O + H+ + Porphobilinogen  (cytosol_0)
   Genes: MIT1002_00512

4. porphobilinogen 4 2 carboxyethyl 3 carboxymethylpyrrol 2 ylmethyltransferase hydrolysing, EC 2.5.1.61, 4.3.1.8
   H2O + 4 Porphobilinogen -> 4 NH3 + Hydroxymethylbilane  (cytosol_0)
   Genes: MIT1002_00102

5. ATP:cobinamide Cobeta-adenosyltransferase, EC 2.5.1.17
   ATP + H+ + Cobinamide -> Triphosphate + Adenosyl cobinamide  (cytosol_0)
   Genes: MIT1002_01644

6. Uroporphyrinogen-III carboxy-lyase, EC 4.1.1.37
   4 H+ + UroporphyrinogenIII -> 4 CO2 + CoproporphyrinogenIII  (cytosol_0)
   Genes: MIT1002_03796

7. coproporphyrinogen III S adenosyl L methionine oxidoreductasedecarboxylating, EC 1.3.98.3, 1.3.99.22
   2 S-Adenosyl-L-methionine + CoproporphyrinogenIII -> 2 CO2 + 2 L-Methionine + ProtoporphyrinogenIX + 2 5'-Deoxyadenosine  (cytosol_0)
   Genes: MIT1002_02323

8. Coproporphyrinogen:oxygen oxidoreductase(decarboxylating), EC 1.3.3.3
   O2 + 2 H+ + CoproporphyrinogenIII -> 2 H2O + 2 CO2 + ProtoporphyrinogenIX  (cytosol_0)
   Genes: MIT1002_00026

9. L-Glutamate:tRNA(Glu) ligase (AMP-forming), EC 6.1.1.17, 6.1.1.24
   ATP + L-Glutamate + tRNA-Glu -> PPi + AMP + H+ + L-Glutamyl-tRNA-Glu  (cytosol_0)
   Genes: MIT1002_01402

10. L glutamate semialdehyde NADP plus oxidoreductaseL glutamyl tRNAGlu forming, EC 1.2.1.70
   NADPH + H+ + L-Glutamyl-tRNA-Glu <-> NADP + L-Glutamate1-semialdehyde + tRNA-Glu  (cytosol_0)
   Genes: MIT1002_01513

Subsystem: Porphyrin and chlorophyll metabolism